Path2Models BMID000000140475: Valine, leucine and isoleucine degradation
Organism: Streptococcus pneumoniae (strain P1031)
13 reactions and 8 genes.
The model assigns no subsystems; reactions are grouped by the KEGG pathway of their KEGG reaction, so a group may be only a fragment of its pathway. Arrows are two-way because the pipeline did not curate directions.

reaction | equation | compartment | EC | gene rule | PMID
MNXR2982_i: acetyl-CoA:acetoacetyl-CoA C-acetyltransferase (thioester-hydrolysing, carboxymethyl-forming) | H(+) + CoA + (3S)-3-hydroxy-3-methylglutaryl-CoA(5-) <-> acetoacetyl-CoA(4-) + H2O + acetyl-CoA(4-) | intracellular | 2.3.3.10, 4.1.3.5 | SPP_1744 | -
MNXR5949_i: L-Isoleucine:oxygen oxidoreductase (deaminating) | H2O + L-isoleucine zwitterion + dioxygen <-> NH4(+) + hydrogen peroxide + (S)-3-methyl-2-oxovalerate | intracellular | 1.4.3.2 | SPP_0863 | -
MNXR31743_i: L-Isoleucine:2-oxoglutarate aminotransferase | 2-oxoglutarate + L-isoleucine zwitterion <-> (S)-3-methyl-2-oxovalerate + L-glutamate | intracellular | 2.6.1.42, 2.6.1.67 | SPP_0863 or MetaCyc_GHE7_846_MONOMER | -
MNXR60447_i: R07603 | 2 H(+) + (S)-3-methyl-2-oxovalerate + Thiamine diphosphate <-> CO(2) + 2-Methyl-1-hydroxybutyl-TPP | intracellular | 1.2.4.4 | SPP_1204 | -
MNXR60448_i: R07604 | H(+) + [Dihydrolipoyllysine-residue (2-methylpropanoyl)transferase] S-(2-methylbutanoyl)dihydrolipoyllysine + Thiamine diphosphate <-> 2-Methyl-1-hydroxybutyl-TPP + Enzyme N6-(lipoyl)lysine | intracellular | 1.2.4.4 | SPP_1204 | -
MNXR60456_i: enzyme N6-(dihydrolipoyl)lysine:NAD+ oxidoreductase | H(+) + NADH(2-) + Enzyme N6-(lipoyl)lysine <-> dihydrolipoylprotein + NAD(+) | intracellular | 1.8.1.4 | SPP_1204 or SPP_1205 or SPP_1206 or SPP_1207 | -
MNXR59455_i: (S)-2-methylbutanoyl-CoA:enzyme N6-(dihydrolipoyl)lysine S-(2-methylbutanoyl)transferase | dihydrolipoylprotein + 2-methylbutanoyl-CoA <-> CoA + [Dihydrolipoyllysine-residue (2-methylpropanoyl)transferase] S-(2-methylbutanoyl)dihydrolipoyllysine | intracellular | 2.3.1.168 | SPP_1204 | -
MNXR5732_i: L-leucine:NAD+ oxidoreductase (deaminating) | H(+) + NADH(2-) + NH4(+) + 4-methyl-2-oxopentanoate <-> L-leucine zwitterion + H2O + NAD(+) | intracellular | 1.4.1.9 | SPP_0863 | -
MNXR31792_i: L-Leucine:2-oxoglutarate aminotransferase | 4-methyl-2-oxopentanoate + L-glutamate <-> L-leucine zwitterion + 2-oxoglutarate | intracellular | 2.6.1.42, 2.6.1.6, 2.6.1.67 | SPP_0863 or MetaCyc_GHE7_846_MONOMER | -
MNXR32586_i: L-Valine:2-oxoglutarate aminotransferase | 3-methyl-2-oxobutanoate + L-glutamate <-> L-valine zwitterion + 2-oxoglutarate | intracellular | 2.6.1.42, 2.6.1.6 | SPP_0863 or SPP_2017 or MetaCyc_GHE7_846_MONOMER | -
MNXR30457_i: L-3-amino-isobutanoate:2-oxoglutarate aminotransferase | 2-oxoglutarate + (S)-3-aminoisobutyric acid zwitterion <-> L-glutamate + (S)-methylmalonate semialdehyde | intracellular | 2.6.1.22 | - | -
MNXR2960_i: 3-Hydroxy-2-methylpropanoate:NAD+ oxidoreductase | 3-hydroxy-2-isobutyrate + NAD(+) <-> H(+) + NADH(2-) + (S)-methylmalonate semialdehyde | intracellular | 1.1.1.31, 1.1.1.35 | - | -
MNXR14818_i: L-Valine:NAD+ oxidoreductase(deaminating) | H(+) + NADH(2-) + NH4(+) + 3-methyl-2-oxobutanoate <-> L-valine zwitterion + H2O + NAD(+) | intracellular | 1.4.1.23, 1.4.1.9 | SPP_0863 or SPP_2017 | -

Genes: SPP_1204, SPP_1205, SPP_1206, SPP_1207, SPP_1744, SPP_0863, SPP_2017, MetaCyc_GHE7_846_MONOMER